A KEGG organism pathway
Organism: Mannheimia haemolytica 89010807N (Prokaryotes > Bacteria > other Gammaproteobacteria > Mannheimia)
The steps and any description are KEGG's general ones. This genome's genes are matched to them by orthology.

Reaction sequence 1:
1) 5-Phospho-alpha-D-ribose 1-diphosphate <=> 1-(5-Phospho-D-ribosyl)-ATP. 1-(5-Phospho-D-ribosyl)-ATP + Diphosphate <=> ATP + 5-Phospho-alpha-D-ribose 1-diphosphate (R01071, EC 2.4.2.17). Catalysed by ATP phosphoribosyltransferase: hisG (WC39_11960).
2) 1-(5-Phospho-D-ribosyl)-ATP => Phosphoribosyl-AMP. 1-(5-Phospho-D-ribosyl)-ATP + H2O <=> Phosphoribosyl-AMP + Diphosphate (R04035, EC 3.6.1.31). Catalysed by phosphoribosyl-AMP cyclohydrolase / phosphoribosyl-ATP pyrophosphohydrolase: WC39_02350.
3) Phosphoribosyl-AMP => 5-(5-Phospho-D-ribosylaminoformimino)-1-(5-phosphoribosyl)-imidazole-4-carboxamide. Phosphoribosyl-AMP + H2O <=> 5-(5-Phospho-D-ribosylaminoformimino)-1-(5-phosphoribosyl)-imidazole-4-carboxamide (R04037, EC 3.5.4.19). Catalysed by phosphoribosyl-AMP cyclohydrolase / phosphoribosyl-ATP pyrophosphohydrolase: WC39_02350.
4) 5-(5-Phospho-D-ribosylaminoformimino)-1-(5-phosphoribosyl)-imidazole-4-carboxamide <=> N-(5'-Phospho-D-1'-ribulosylformimino)-5-amino-1-(5''-phospho-D-ribosyl)-4-imidazolecarboxamide (R04640, EC 5.3.1.16). Catalysed by phosphoribosylformimino-5-aminoimidazole carboxamide ribotide isomerase: WC39_02335.
5) N-(5'-Phospho-D-1'-ribulosylformimino)-5-amino-1-(5''-phospho-D-ribosyl)-4-imidazolecarboxamide => D-erythro-1-(Imidazol-4-yl)glycerol 3-phosphate. N-(5'-Phospho-D-1'-ribulosylformimino)-5-amino-1-(5''-phospho-D-ribosyl)-4-imidazolecarboxamide + L-Glutamine <=> D-erythro-1-(Imidazol-4-yl)glycerol 3-phosphate + 1-(5'-Phosphoribosyl)-5-amino-4-imidazolecarboxamide + L-Glutamate (R04558, EC 4.3.2.10). Catalysed by imidazole glycerol-phosphate synthase subunit HisF: WC39_02340; imidazole glycerol-phosphate synthase subunit HisH: WC39_02325.
6) D-erythro-1-(Imidazol-4-yl)glycerol 3-phosphate => 3-(Imidazol-4-yl)-2-oxopropyl phosphate. D-erythro-1-(Imidazol-4-yl)glycerol 3-phosphate <=> 3-(Imidazol-4-yl)-2-oxopropyl phosphate + H2O (R03457, EC 4.2.1.19). Catalysed by imidazoleglycerol-phosphate dehydratase / histidinol-phosphatase: WC39_02310.
7) 3-(Imidazol-4-yl)-2-oxopropyl phosphate <=> L-Histidinol phosphate. L-Histidinol phosphate + 2-Oxoglutarate <=> 3-(Imidazol-4-yl)-2-oxopropyl phosphate + L-Glutamate (R03243, EC 2.6.1.9). Catalysed by histidinol-phosphate aminotransferase: WC39_02305, WC39_07785.
8) L-Histidinol phosphate => L-Histidinol. L-Histidinol phosphate + H2O <=> L-Histidinol + Orthophosphate (R03013, EC 3.1.3.15). Catalysed by imidazoleglycerol-phosphate dehydratase / histidinol-phosphatase: WC39_02310.
9) L-Histidinol => L-Histidinal. L-Histidinol + NAD+ <=> L-Histidinal + NADH + H+ (R03012, EC 1.1.1.23). Catalysed by histidinol dehydrogenase: hisD (WC39_11955).
10) L-Histidinal => L-Histidine. L-Histidinal + H2O + NAD+ <=> L-Histidine + NADH + H+ (R01163, EC 1.1.1.23). Catalysed by histidinol dehydrogenase: hisD.

This pathway is Histidine metabolism - Mannheimia haemolytica 89010807N.
KEGG pathway mhaq00340
Class: Metabolism > Amino acid metabolism

Modules complete in this genome:
  Histidine biosynthesis, PRPP => histidine (M00026)
